One subsystem of Path2Models BMID000000141381, a genome-scale metabolic model of Archaeoglobus veneficus (strain DSM 11195 / SNP6): 2 reactions and 3 genes.
The model assigns no subsystems; reactions are grouped by the KEGG pathway of their KEGG reaction, so a group may be only a fragment of its pathway. Arrows are two-way because the pipeline did not curate directions.

reaction | equation | compartment | EC | gene rule | PMID
acetyl-CoA:acetoacetyl-CoA C-acetyltransferase (thioester-hydrolysing, carboxymethyl-forming) | H(+) + CoA + (3S)-3-hydroxy-3-methylglutaryl-CoA(5-) ⇌ acetoacetyl-CoA(4-) + H2O + acetyl-CoA(4-) | intracellular | 2.3.3.10, 4.1.3.5 | ARCVE_RS10190 [Arcve_2046] | -
Acetyl-CoA:acetyl-CoA C-acetyltransferase | CoA + acetoacetyl-CoA(4-) ⇌ 2 acetyl-CoA(4-) | intracellular | 2.3.1.16, 2.3.1.9 | ARCVE_RS07270 [Arcve_1460] or ARCVE_RS10195 [Arcve_2047] | -

Subsystem: Synthesis and degradation of ketone bodies